Path2Models BMID000000140820: Novobiocin biosynthesis
Organism: Coxiella burnetii (strain CbuK_Q154)
2 reactions and 3 genes.
The model assigns no subsystems; reactions are grouped by the KEGG pathway of their KEGG reaction, so a group may be only a fragment of its pathway. Arrows are two-way because the pipeline did not curate directions.

reaction | equation | compartment | EC | gene rule | PMID
MNXR4402_i: Prephenate:NAD+ oxidoreductase(decarboxylating) | prephenate + NAD(+) <=> NADH(2-) + CO(2) + 3-(4-hydroxyphenyl)pyruvate | intracellular | 1.3.1.12, 1.3.1.43, 1.3.1.52 | CbuK_0855 or MetaCyc_GHWU_853_MONOMER | -
MNXR32524_i: L-tyrosine:2-oxoglutarate aminotransferase | 2-oxoglutarate + L-tyrosine zwitterion <=> 3-(4-hydroxyphenyl)pyruvate + L-glutamate | intracellular | 2.6.1.1, 2.6.1.5, 2.6.1.57, 2.6.1.9 | CbuK_1319 | -